One subsystem of halo_metacycmodel_60 (Halo-GEM), a genome-scale metabolic model of an organism that the file does not name: 8 reactions and 13 genes.

reaction | equation | compartment | EC | gene rule | PMID
methenyltetrahydrofolate synthetase;5-formyltetrahydrofolate cycloligase;5,10-methenyltetrahydrofolate synthetase;5-formyltetrahydrofolate cyclo-ligase | ATP + N5-Formyl-THF-Glu-N => 5-10-METHENYL-THF-GLU-N + ADP + phosphate | system | 6.3.3.2 | g1951 | -
NADP-dependent methylene tetrahydrofolate dehydrogenase;NADP+-dependent methylenetetrahydrofolate dehydrogenase;NADP-dependent methylenetetrahydrofolate dehydrogenase;5,10-methylenetetrahydrofolate:NADP+ oxidoreductase | (-)CH2H4folate + NADP+ <=> 5-10-METHENYL-THF-GLU-N + NADPH | system | 1.5.1.5 | g2507 or g3915 | -
methenyl tetrahydrofolate cyclohydrolase;methenyltetrahydrofolate cyclohydrolase;5,10-methenyltetrahydrofolate 5-hydrolase (decyclizing);5,10-methenyl-tetrahydropteroyl-[gamma-Glu] 5-hydrolase (decyclizing) | 5-10-METHENYL-THF-GLU-N + H2O <=> FORMYL-THF-GLU-N + H+ | system | 3.5.4.9 | g2507 or g3915 | -
10-formyltetrahydrofolate hydrolase;formyltetrahydrofolate deformylase | FORMYL-THF-GLU-N + H2O => formate + H+ + H4PteGlun | system | 3.5.1.10 | g2364 or g2506 or g3677 | -
serine hydroxymethyltransferase;5,10-methylenetetrahydrofolate:glycine hydroxymethyltransferase | L-serine + H4PteGlun <=> glycine + (-)CH2H4folate + H2O | system | 2.1.2.1 | g0652 or g2359 | -
gcv system;glycine decarboxylase;glycine cleavage complex | glycine + NAD+ + H4PteGlun <=> ammonium + CO2 + (-)CH2H4folate + NADH | system | - | g3930 or g3933 | -
5,10-methylenetetrahydrofolate reductase;methylene tetrahydrofolate reductase | (-)CH2H4folate + NADH + H+ => 5-METHYL-THF-GLU-N + NAD+ | system | 1.5.1.20 | g1988 or g2505 | -
cob(I)alamin-dependent methionine synthase | 5-METHYL-THF-GLU-N + L-homocysteine => L-methionine + H4PteGlun | system | 2.1.1.13 | g3853 | -

Subsystem: folate transformations I